A KEGG organism pathway
Organism: Herbaspirillum frisingense (Prokaryotes > Bacteria > Betaproteobacteria > Herbaspirillum) (part 2 of 8)
The steps and any description are KEGG's general ones. This genome's genes are matched to them by orthology.

[Reaction sequence 7]
8) Coproporphyrinogen III <=> Protoporphyrinogen IX. Coproporphyrinogen III + Oxygen <=> Protoporphyrinogen IX + 2 CO2 + 2 H2O (R03220, EC 1.3.3.3). Catalysed by coproporphyrinogen III oxidase: hemF (G5S34_19275). Alternatively: Coproporphyrinogen III + 2 S-Adenosyl-L-methionine <=> Protoporphyrinogen IX + 2 CO2 + 2 L-Methionine + 2 5'-Deoxyadenosine (R06895, EC 1.3.98.3). Catalysed by oxygen-independent coproporphyrinogen III oxidase: hemN (G5S34_17130).
9) Protoporphyrinogen IX <=> Protoporphyrin. Protoporphyrinogen IX + 3 Acceptor <=> Protoporphyrin + 3 Reduced acceptor (R12605, EC 1.3.99.-). Catalysed by protoporphyrinogen IX oxidase: G5S34_03185.
10) Protoporphyrin <=> Heme. Protoporphyrin + Fe2+ <=> Heme + 2 H+ (R00310, EC 4.98.1.1). Catalysed by protoporphyrin/coproporphyrin ferrochelatase: G5S34_03290.

[Reaction sequence 8]
1) Cob(II)yrinate a,c diamide <=> Adenosyl cobyrinate a,c diamide. 2 ATP + 2 Cob(II)yrinate a,c diamide + [Reduced NADPH---hemoprotein reductase] <=> 2 Triphosphate + 2 Adenosyl cobyrinate a,c diamide + [Oxidized NADPH---hemoprotein reductase] (R12184, EC 2.5.1.17). Catalysed by cob(I)alamin adenosyltransferase: G5S34_20900; cob(I)alamin adenosyltransferase: cobO (G5S34_14090).
2) Adenosyl cobyrinate a,c diamide <=> Adenosyl cobyrinate hexaamide. Adenosyl cobyrinate a,c diamide + 4 L-Glutamine + 4 ATP + 4 H2O <=> Adenosyl cobyrinate hexaamide + 4 L-Glutamate + 4 Orthophosphate + 4 ADP (R05225, EC 6.3.5.10). Catalysed by adenosylcobyric acid synthase: G5S34_14060.
3) Adenosyl cobyrinate hexaamide <=> Adenosyl cobinamide. ATP + Adenosyl cobyrinate hexaamide + (R)-1-Aminopropan-2-ol <=> ADP + Orthophosphate + Adenosyl cobinamide (R07302, EC 6.3.1.10). Catalysed by cobalamin biosynthesis protein CobC: G5S34_14065; adenosylcobinamide-phosphate synthase: G5S34_08360, G5S34_14070.
4) Adenosyl cobinamide <=> Adenosyl cobinamide phosphate. Adenosyl cobinamide + ATP <=> Adenosyl cobinamide phosphate + ADP (R05221, EC 2.7.1.156). Catalysed by adenosylcobinamide kinase / adenosylcobinamide-phosphate guanylyltransferase: cobU (G5S34_14075). Alternatively: Adenosyl cobinamide + GTP <=> Adenosyl cobinamide phosphate + GDP (R06558, EC 2.7.1.156). Catalysed by adenosylcobinamide kinase / adenosylcobinamide-phosphate guanylyltransferase: cobU.
  Alternative to steps 3-4: Adenosyl cobyrinate hexaamide <=> Adenosyl cobinamide phosphate. Adenosyl cobyrinate hexaamide + D-1-Aminopropan-2-ol O-phosphate + ATP <=> Adenosyl cobinamide phosphate + ADP + Orthophosphate (R06529, EC 6.3.1.10). Catalysed by cobalamin biosynthesis protein CobC: G5S34_14065; adenosylcobinamide-phosphate synthase: G5S34_08360, G5S34_14070.
5) Adenosyl cobinamide phosphate <=> Adenosine-GDP-cobinamide. Adenosyl cobinamide phosphate + GTP <=> Adenosine-GDP-cobinamide + Diphosphate (R05222, EC 2.7.7.62). Catalysed by adenosylcobinamide kinase / adenosylcobinamide-phosphate guanylyltransferase: cobU.
6) New starting compound: Dimethylbenzimidazole <=> N1-(5-Phospho-alpha-D-ribosyl)-5,6-dimethylbenzimidazole. Nicotinate D-ribonucleotide + Dimethylbenzimidazole <=> Nicotinate + N1-(5-Phospho-alpha-D-ribosyl)-5,6-dimethylbenzimidazole + H+ (R04148, EC 2.4.2.21). Catalysed by nicotinate-nucleotide--dimethylbenzimidazole phosphoribosyltransferase: cobT (G5S34_10740).
7) N1-(5-Phospho-alpha-D-ribosyl)-5,6-dimethylbenzimidazole <=> alpha-Ribazole. N1-(5-Phospho-alpha-D-ribosyl)-5,6-dimethylbenzimidazole + H2O <=> alpha-Ribazole + Orthophosphate (R04594, EC 3.1.3.73). Catalysed by alpha-ribazole phosphatase: G5S34_10750.
8) Adenosine-GDP-cobinamide + alpha-Ribazole <=> Cobamide coenzyme. Cobamide coenzyme + GMP <=> Adenosine-GDP-cobinamide + alpha-Ribazole (R05223, EC 2.7.8.26). Catalysed by adenosylcobinamide-GDP ribazoletransferase: G5S34_10745.

[Reaction sequence 9]
1) GTP <=> 2,5-Diamino-6-(5-phospho-D-ribosylamino)pyrimidin-4(3H)-one. GTP + 4 H2O <=> Formate + 2,5-Diamino-6-(5-phospho-D-ribosylamino)pyrimidin-4(3H)-one + 2 Orthophosphate (R00425, EC 3.5.4.25). Catalysed by GTP cyclohydrolase II: ribA (G5S34_25025); 3,4-dihydroxy 2-butanone 4-phosphate synthase / GTP cyclohydrolase II: ribB (G5S34_19425).
2) 2,5-Diamino-6-(5-phospho-D-ribosylamino)pyrimidin-4(3H)-one <=> 5-Amino-6-(5'-phosphoribosylamino)uracil. 2,5-Diamino-6-(5-phospho-D-ribosylamino)pyrimidin-4(3H)-one + H2O <=> 5-Amino-6-(5'-phosphoribosylamino)uracil + Ammonia (R03459, EC 3.5.4.26). Catalysed by diaminohydroxyphosphoribosylaminopyrimidine deaminase / 5-amino-6-(5-phosphoribosylamino)uracil reductase: ribD (G5S34_19695).
3) 5-Amino-6-(5'-phosphoribosylamino)uracil <=> 5-Amino-6-(5'-phospho-D-ribitylamino)uracil. 5-Amino-6-(5'-phospho-D-ribitylamino)uracil + NADP+ <=> 5-Amino-6-(5'-phosphoribosylamino)uracil + NADPH + H+ (R03458, EC 1.1.1.193). Catalysed by diaminohydroxyphosphoribosylaminopyrimidine deaminase / 5-amino-6-(5-phosphoribosylamino)uracil reductase: ribD.
4) 5-Amino-6-(5'-phospho-D-ribitylamino)uracil <=> 5-Amino-6-(1-D-ribitylamino)uracil. 5-Amino-6-(5'-phospho-D-ribitylamino)uracil + H2O <=> 5-Amino-6-(1-D-ribitylamino)uracil + Orthophosphate (R07280, EC 3.1.3.104). Catalysed by FMN hydrolase / 5-amino-6-(5-phospho-D-ribitylamino)uracil phosphatase: G5S34_03275.
5) New starting compound: D-Ribulose 5-phosphate <=> L-3,4-Dihydroxybutan-2-one 4-phosphate. D-Ribulose 5-phosphate <=> L-3,4-Dihydroxybutan-2-one 4-phosphate + Formate (R07281, EC 4.1.99.12). Catalysed by 3,4-dihydroxy 2-butanone 4-phosphate synthase / GTP cyclohydrolase II: ribB.
6) 5-Amino-6-(1-D-ribitylamino)uracil + L-3,4-Dihydroxybutan-2-one 4-phosphate <=> 6,7-Dimethyl-8-(D-ribityl)lumazine. 5-Amino-6-(1-D-ribitylamino)uracil + L-3,4-Dihydroxybutan-2-one 4-phosphate <=> 6,7-Dimethyl-8-(D-ribityl)lumazine + 2 H2O + Orthophosphate (R04457, EC 2.5.1.78). Catalysed by 6,7-dimethyl-8-ribityllumazine synthase: G5S34_10795, G5S34_19420.
7) 6,7-Dimethyl-8-(D-ribityl)lumazine <=> Riboflavin. 2 6,7-Dimethyl-8-(D-ribityl)lumazine <=> Riboflavin + 5-Amino-6-(1-D-ribitylamino)uracil (R00066, EC 2.5.1.9). Catalysed by riboflavin synthase: G5S34_19700.
8) Riboflavin <=> FMN. ATP + Riboflavin <=> ADP + FMN (R00549, EC 2.7.1.26). Catalysed by riboflavin kinase / FMN adenylyltransferase: G5S34_07335.
9) FMN <=> FAD. ATP + FMN <=> Diphosphate + FAD (R00161, EC 2.7.7.2). Catalysed by riboflavin kinase / FMN adenylyltransferase: G5S34_07335.

[Reaction sequence 10 (genes listed for only part of it)]
1) 5-Phospho-alpha-D-ribose 1-diphosphate <=> 1-(5-Phospho-D-ribosyl)-ATP. 1-(5-Phospho-D-ribosyl)-ATP + Diphosphate <=> ATP + 5-Phospho-alpha-D-ribose 1-diphosphate (R01071, EC 2.4.2.17). Catalysed by ATP phosphoribosyltransferase: G5S34_22025; ATP phosphoribosyltransferase regulatory subunit: G5S34_15750.
2) 1-(5-Phospho-D-ribosyl)-ATP <=> Phosphoribosyl-AMP. 1-(5-Phospho-D-ribosyl)-ATP + H2O <=> Phosphoribosyl-AMP + Diphosphate (R04035, EC 3.6.1.31). Catalysed by phosphoribosyl-ATP pyrophosphohydrolase: G5S34_21980.
3) Phosphoribosyl-AMP <=> 5-(5-Phospho-D-ribosylaminoformimino)-1-(5-phosphoribosyl)-imidazole-4-carboxamide. Phosphoribosyl-AMP + H2O <=> 5-(5-Phospho-D-ribosylaminoformimino)-1-(5-phosphoribosyl)-imidazole-4-carboxamide (R04037, EC 3.5.4.19). Catalysed by phosphoribosyl-AMP cyclohydrolase: hisI (G5S34_21985).
4) 5-(5-Phospho-D-ribosylaminoformimino)-1-(5-phosphoribosyl)-imidazole-4-carboxamide <=> N-(5'-Phospho-D-1'-ribulosylformimino)-5-amino-1-(5''-phospho-D-ribosyl)-4-imidazolecarboxamide (R04640, EC 5.3.1.16). Catalysed by phosphoribosylformimino-5-aminoimidazole carboxamide ribotide isomerase: hisA (G5S34_21995).
5) N-(5'-Phospho-D-1'-ribulosylformimino)-5-amino-1-(5''-phospho-D-ribosyl)-4-imidazolecarboxamide <=> D-erythro-1-(Imidazol-4-yl)glycerol 3-phosphate. N-(5'-Phospho-D-1'-ribulosylformimino)-5-amino-1-(5''-phospho-D-ribosyl)-4-imidazolecarboxamide + L-Glutamine <=> D-erythro-1-(Imidazol-4-yl)glycerol 3-phosphate + 1-(5'-Phosphoribosyl)-5-amino-4-imidazolecarboxamide + L-Glutamate (R04558, EC 4.3.2.10). Catalysed by imidazole glycerol-phosphate synthase subunit HisF: hisF (G5S34_21990); imidazole glycerol-phosphate synthase subunit HisH: hisH (G5S34_22000).
6) D-erythro-1-(Imidazol-4-yl)glycerol 3-phosphate <=> 3-(Imidazol-4-yl)-2-oxopropyl phosphate. D-erythro-1-(Imidazol-4-yl)glycerol 3-phosphate <=> 3-(Imidazol-4-yl)-2-oxopropyl phosphate + H2O (R03457, EC 4.2.1.19). Catalysed by imidazoleglycerol-phosphate dehydratase: hisB (G5S34_22005).
7) 3-(Imidazol-4-yl)-2-oxopropyl phosphate <=> L-Histidinol phosphate. L-Histidinol phosphate + 2-Oxoglutarate <=> 3-(Imidazol-4-yl)-2-oxopropyl phosphate + L-Glutamate (R03243, EC 2.6.1.9). Catalysed by histidinol-phosphate aminotransferase: G5S34_22010, G5S34_24605.
8) L-Histidinol phosphate <=> L-Histidinol. Reaction R03013. No gene is listed for this step.
9) L-Histidinol <=> L-Histidinal. L-Histidinol + NAD+ <=> L-Histidinal + NADH + H+ (R03012, EC 1.1.1.23). Catalysed by histidinol dehydrogenase: hisD (G5S34_22020).
10) L-Histidinal <=> L-Histidine. L-Histidinal + H2O + NAD+ <=> L-Histidine + NADH + H+ (R01163, EC 1.1.1.23). Catalysed by histidinol dehydrogenase: hisD.

[Reaction sequence 11]
1) Oxaloacetate <=> Phosphoenolpyruvate. GTP + Oxaloacetate <=> GDP + Phosphoenolpyruvate + CO2 (R00431, EC 4.1.1.32). Catalysed by phosphoenolpyruvate carboxykinase (GTP): G5S34_23000. Alternatively: ITP + Oxaloacetate <=> IDP + Phosphoenolpyruvate + CO2 (R00726, EC 4.1.1.32). Catalysed by phosphoenolpyruvate carboxykinase (GTP): G5S34_23000.
2) Phosphoenolpyruvate <=> 2-Phospho-D-glycerate. 2-Phospho-D-glycerate <=> Phosphoenolpyruvate + H2O (R00658, EC 4.2.1.11). Catalysed by enolase 1/2/3: eno (G5S34_14520).
3) 2-Phospho-D-glycerate <=> 3-Phospho-D-glycerate (R01518, EC 5.4.2.11). Catalysed by 2,3-bisphosphoglycerate-dependent phosphoglycerate mutase: gpmA (G5S34_00820); 2,3-bisphosphoglycerate-dependent phosphoglycerate mutase: G5S34_01950.
4) 3-Phospho-D-glycerate <=> 3-Phospho-D-glyceroyl phosphate. ATP + 3-Phospho-D-glycerate <=> ADP + 3-Phospho-D-glyceroyl phosphate (R01512, EC 2.7.2.3). Catalysed by phosphoglycerate kinase: G5S34_03570.
5) 3-Phospho-D-glyceroyl phosphate <=> D-Glyceraldehyde 3-phosphate. D-Glyceraldehyde 3-phosphate + Orthophosphate + NAD+ <=> 3-Phospho-D-glyceroyl phosphate + NADH + H+ (R01061, EC 1.2.1.12). Catalysed by glyceraldehyde 3-phosphate dehydrogenase (phosphorylating): gap (G5S34_07415).
6) D-Glyceraldehyde 3-phosphate <=> Glycerone phosphate (R01015, EC 5.3.1.1). Catalysed by triosephosphate isomerase (TIM): G5S34_09740.
7) Glycerone phosphate + D-Glyceraldehyde 3-phosphate <=> D-Fructose 1,6-bisphosphate. D-Fructose 1,6-bisphosphate <=> Glycerone phosphate + D-Glyceraldehyde 3-phosphate (R01068, EC 4.1.2.13). Catalysed by fructose-bisphosphate aldolase, class II: G5S34_03580.
8) D-Fructose 1,6-bisphosphate <=> D-Fructose 6-phosphate. D-Fructose 1,6-bisphosphate + H2O <=> D-Fructose 6-phosphate + Orthophosphate (R00762, EC 3.1.3.11). Catalysed by fructose-1,6-bisphosphatase I: G5S34_19220.

[Reaction sequence 12]
1) Chorismate <=> 4-Hydroxybenzoate. 4-Hydroxybenzoate + Pyruvate <=> Chorismate (R01302, EC 4.1.3.40). Catalysed by chorismate lyase: G5S34_01890.
2) 4-Hydroxybenzoate + all-trans-Polyprenyl diphosphate <=> 4-Hydroxy-3-polyprenylbenzoate. all-trans-Polyprenyl diphosphate + 4-Hydroxybenzoate <=> 4-Hydroxy-3-polyprenylbenzoate + Diphosphate (R05000, EC 2.5.1.39). Catalysed by 4-hydroxybenzoate polyprenyltransferase: ubiA (G5S34_20730).
3) 4-Hydroxy-3-polyprenylbenzoate <=> 2-Polyprenylphenol. 2-Polyprenylphenol + CO2 <=> 4-Hydroxy-3-polyprenylbenzoate (R04985, EC 4.1.1.98). Catalysed by 4-hydroxy-3-polyprenylbenzoate decarboxylase: ubiD (G5S34_19400); flavin prenyltransferase: G5S34_21575.
4) 2-Polyprenylphenol <=> 2-Polyprenyl-6-hydroxyphenol. 2-Polyprenylphenol + NADPH + H+ + Oxygen <=> 2-Polyprenyl-6-hydroxyphenol + NADP+ + H2O (R08768, EC 1.14.13.240). Catalysed by 2-polyprenylphenol 6-hydroxylase: G5S34_22455.
5) 2-Polyprenyl-6-hydroxyphenol <=> 2-Polyprenyl-6-methoxyphenol. 2-Polyprenyl-6-hydroxyphenol + S-Adenosyl-L-methionine <=> 2-Polyprenyl-6-methoxyphenol + S-Adenosyl-L-homocysteine (R08769, EC 2.1.1.222). Catalysed by 2-polyprenyl-6-hydroxyphenyl methylase / 3-demethylubiquinone-9 3-methyltransferase: ubiG (G5S34_20015).
6) 2-Polyprenyl-6-methoxyphenol <=> 2-Methoxy-6-all-trans-polyprenyl-1,4-benzoquinol. 2-Polyprenyl-6-methoxyphenol + Oxygen <=> 2-Methoxy-6-all-trans-polyprenyl-1,4-benzoquinol + H2O (R12658, EC 1.14.13.-). Catalysed by 2-octaprenyl-6-methoxyphenol hydroxylase: G5S34_03725.
7) 2-Methoxy-6-all-trans-polyprenyl-1,4-benzoquinol <=> 5-Methoxy-2-methyl-3-(all-trans-polyprenyl)benzene-1,4-diol. S-Adenosyl-L-methionine + 2-Methoxy-6-all-trans-polyprenyl-1,4-benzoquinol <=> S-Adenosyl-L-homocysteine + 5-Methoxy-2-methyl-3-(all-trans-polyprenyl)benzene-1,4-diol (R09737, EC 2.1.1.201). Catalysed by demethylmenaquinone methyltransferase / 2-methoxy-6-polyprenyl-1,4-benzoquinol methylase: ubiE (G5S34_21280).
8) 5-Methoxy-2-methyl-3-(all-trans-polyprenyl)benzene-1,4-diol <=> 3-Demethylubiquinol. 5-Methoxy-2-methyl-3-(all-trans-polyprenyl)benzene-1,4-diol + Reduced acceptor + Oxygen <=> 3-Demethylubiquinol + Acceptor + H2O (R12067, EC 1.14.99.60). Catalysed by 3-demethoxyubiquinol 3-hydroxylase: coq7 (G5S34_21015).
9) 3-Demethylubiquinol <=> Ubiquinol. S-Adenosyl-L-methionine + 3-Demethylubiquinol <=> S-Adenosyl-L-homocysteine + Ubiquinol (R12657, EC 2.1.1.64). Catalysed by 2-polyprenyl-6-hydroxyphenyl methylase / 3-demethylubiquinone-9 3-methyltransferase: ubiG.

[Reaction sequence 13]
1) Oxaloacetate + Propanoyl-CoA <=> 2-Methylcitrate. 2-Methylcitrate + CoA <=> Propanoyl-CoA + Oxaloacetate + H2O (R00931, EC 2.3.3.5). Catalysed by 2-methylcitrate synthase: prpC.
2) 2-Methylcitrate <=> 2-Methyl-trans-aconitate. 2-Methylcitrate <=> 2-Methyl-trans-aconitate + H2O (R11263, EC 4.2.1.117). Catalysed by 2-methylcitrate dehydratase (2-methyl-trans-aconitate forming): acnD (G5S34_12525).
3) 2-Methyl-trans-aconitate <=> (Z)-But-2-ene-1,2,3-tricarboxylate (R11264, EC 5.3.3.-). Catalysed by 2-methylaconitate isomerase: prpF (G5S34_12520).
4) (Z)-But-2-ene-1,2,3-tricarboxylate <=> (2S,3R)-3-Hydroxybutane-1,2,3-tricarboxylate. (2S,3R)-3-Hydroxybutane-1,2,3-tricarboxylate <=> (Z)-But-2-ene-1,2,3-tricarboxylate + H2O (R04425, EC 4.2.1.99). Catalysed by aconitate hydratase A / 2-methylisocitrate dehydratase: acnA.
5) (2S,3R)-3-Hydroxybutane-1,2,3-tricarboxylate <=> Succinate. (2S,3R)-3-Hydroxybutane-1,2,3-tricarboxylate <=> Pyruvate + Succinate (R00409, EC 4.1.3.30). Catalysed by isocitrate/methylisocitrate lyase: aceA (G5S34_11550); methylisocitrate lyase: prpB (G5S34_16715).
6) Succinate <=> Fumarate. Reaction R02164 (G5S34_15900, G5S34_15895, sdhC, sdhD), as in step 8 of reaction sequence 3.
7) Fumarate <=> (S)-Malate. Reaction R01082 (G5S34_08535, fumC), as in step 9 of reaction sequence 3.
8) (S)-Malate <=> Oxaloacetate. Reaction R00342 (G5S34_15920, G5S34_20265), as in step 10 of reaction sequence 3. Alternatively: Reaction R00361 (mqo), as in step 10 of reaction sequence 3.

[Reaction sequence 14]
1) ADP <=> dADP. dADP + Thioredoxin disulfide + H2O <=> Thioredoxin + ADP (R02017, EC 1.17.4.1). Catalysed by ribonucleoside-diphosphate reductase alpha chain: G5S34_01815; ribonucleoside-diphosphate reductase beta chain: G5S34_01820.
2) dADP <=> dATP. ATP + dADP <=> ADP + dATP (R01137, EC 2.7.4.6). Catalysed by nucleoside-diphosphate kinase: ndk (G5S34_15810).
3) New starting compound: GDP <=> dGDP. dGDP + Thioredoxin disulfide + H2O <=> GDP + Thioredoxin (R02019, EC 1.17.4.1). Catalysed by ribonucleoside-diphosphate reductase alpha chain: G5S34_01815; ribonucleoside-diphosphate reductase beta chain: G5S34_01820.
4) dGDP <=> dGTP. ATP + dGDP <=> ADP + dGTP (R01857, EC 2.7.4.6). Catalysed by nucleoside-diphosphate kinase: ndk.
5) New starting compound: CDP <=> dCDP. dCDP + Thioredoxin disulfide + H2O <=> Thioredoxin + CDP (R02024, EC 1.17.4.1). Catalysed by ribonucleoside-diphosphate reductase alpha chain: G5S34_01815; ribonucleoside-diphosphate reductase beta chain: G5S34_01820.
6) dCDP <=> dCTP. ATP + dCDP <=> ADP + dCTP (R02326, EC 2.7.4.6). Catalysed by nucleoside-diphosphate kinase: ndk.
7) New starting compound: UDP <=> dUDP. dUDP + Thioredoxin disulfide + H2O <=> Thioredoxin + UDP (R02018, EC 1.17.4.1). Catalysed by ribonucleoside-diphosphate reductase alpha chain: G5S34_01815; ribonucleoside-diphosphate reductase beta chain: G5S34_01820.
8) dUDP <=> dUTP. ATP + dUDP <=> ADP + dUTP (R02331, EC 2.7.4.6). Catalysed by nucleoside-diphosphate kinase: ndk.

[Reaction sequence 15]
1) Benzoate <=> (1R,6S)-1,6-Dihydroxycyclohexa-2,4-diene-1-carboxylate. Benzoate + NADH + H+ + Oxygen <=> (1R,6S)-1,6-Dihydroxycyclohexa-2,4-diene-1-carboxylate + NAD+ (R05621, EC 1.14.12.10). Catalysed by benzoate/toluate 1,2-dioxygenase subunit alpha: G5S34_06725; benzoate/toluate 1,2-dioxygenase subunit beta: benB (G5S34_06730); benzoate/toluate 1,2-dioxygenase reductase component: G5S34_06735.
2) (1R,6S)-1,6-Dihydroxycyclohexa-2,4-diene-1-carboxylate <=> Catechol. (1R,6S)-1,6-Dihydroxycyclohexa-2,4-diene-1-carboxylate + NAD+ <=> Catechol + NADH + CO2 + H+ (R00813, EC 1.3.1.25). Catalysed by dihydroxycyclohexadiene carboxylate dehydrogenase: G5S34_06740.
3) New starting compound: Toluate <=> cis-1,2-Dihydroxy-4-methylcyclohexa-3,5-diene-1-carboxylate. Toluate + Oxygen + NADH + H+ <=> cis-1,2-Dihydroxy-4-methylcyclohexa-3,5-diene-1-carboxylate + NAD+ (R05290, EC 1.14.12.-). Catalysed by benzoate/toluate 1,2-dioxygenase subunit alpha: G5S34_06725; benzoate/toluate 1,2-dioxygenase subunit beta: benB; benzoate/toluate 1,2-dioxygenase reductase component: G5S34_06735.
4) cis-1,2-Dihydroxy-4-methylcyclohexa-3,5-diene-1-carboxylate <=> 4-Methylcatechol. cis-1,2-Dihydroxy-4-methylcyclohexa-3,5-diene-1-carboxylate + NAD+ <=> 4-Methylcatechol + CO2 + NADH + H+ (R05292, EC 1.3.1.67). Catalysed by dihydroxycyclohexadiene carboxylate dehydrogenase: G5S34_06740.
5) New starting compound: o-Toluate <=> 1,2-Dihydroxy-6-methylcyclohexa-3,5-dienecarboxylate. o-Toluate + Oxygen + NADH + H+ <=> 1,2-Dihydroxy-6-methylcyclohexa-3,5-dienecarboxylate + NAD+ (R05428, EC 1.14.12.-). Catalysed by benzoate/toluate 1,2-dioxygenase subunit alpha: G5S34_06725; benzoate/toluate 1,2-dioxygenase subunit beta: benB; benzoate/toluate 1,2-dioxygenase reductase component: G5S34_06735.
6) 1,2-Dihydroxy-6-methylcyclohexa-3,5-dienecarboxylate <=> 2,3-Dihydroxytoluene. 1,2-Dihydroxy-6-methylcyclohexa-3,5-dienecarboxylate + NAD+ <=> 2,3-Dihydroxytoluene + NADH + CO2 + H+ (R05314, EC 1.3.1.68). Catalysed by dihydroxycyclohexadiene carboxylate dehydrogenase: G5S34_06740.
7) New starting compound: m-Methylbenzoate <=> 1,6-Dihydroxy-5-methylcyclohexa-2,4-dienecarboxylate. m-Methylbenzoate + NADH + Oxygen + H+ <=> 1,6-Dihydroxy-5-methylcyclohexa-2,4-dienecarboxylate + NAD+ (R05665, EC 1.14.12.-). Catalysed by benzoate/toluate 1,2-dioxygenase subunit alpha: G5S34_06725; benzoate/toluate 1,2-dioxygenase subunit beta: benB; benzoate/toluate 1,2-dioxygenase reductase component: G5S34_06735.
8) 1,6-Dihydroxy-5-methylcyclohexa-2,4-dienecarboxylate <=> 2,3-Dihydroxytoluene. 1,6-Dihydroxy-5-methylcyclohexa-2,4-dienecarboxylate + NAD+ <=> 2,3-Dihydroxytoluene + CO2 + NADH + H+ (R05309, EC 1.3.1.-). Catalysed by dihydroxycyclohexadiene carboxylate dehydrogenase: G5S34_06740.

[Reaction sequence 16]
1) GTP <=> Formamidopyrimidine nucleoside triphosphate. Reaction R00428 (G5S34_24880, G5S34_13605), as in step 1 of reaction sequence 4.
2) Formamidopyrimidine nucleoside triphosphate <=> 2,5-Diaminopyrimidine nucleoside triphosphate. Reaction R05046 (G5S34_24880, G5S34_13605), as in step 2 of reaction sequence 4.
3) 2,5-Diaminopyrimidine nucleoside triphosphate <=> 2,5-Diamino-6-(5'-triphosphoryl-3',4'-trihydroxy-2'-oxopentyl)-amino-4-oxopyrimidine. Reaction R05048 (G5S34_24880, G5S34_13605), as in step 3 of reaction sequence 4.
4) 2,5-Diamino-6-(5'-triphosphoryl-3',4'-trihydroxy-2'-oxopentyl)-amino-4-oxopyrimidine <=> 7,8-Dihydroneopterin 3'-triphosphate. Reaction R04639 (G5S34_24880, G5S34_13605), as in step 4 of reaction sequence 4.
5) 7,8-Dihydroneopterin 3'-triphosphate <=> 6-Carboxy-5,6,7,8-tetrahydropterin. 7,8-Dihydroneopterin 3'-triphosphate + H2O <=> 6-Carboxy-5,6,7,8-tetrahydropterin + Acetaldehyde + Triphosphate (R09959, EC 4.1.2.50). Catalysed by 6-pyruvoyltetrahydropterin/6-carboxytetrahydropterin synthase: queD (G5S34_12060).
6) 6-Carboxy-5,6,7,8-tetrahydropterin <=> 7-Carboxy-7-carbaguanine. 6-Carboxy-5,6,7,8-tetrahydropterin <=> 7-Carboxy-7-carbaguanine + Ammonia (R10002, EC 4.3.99.3). Catalysed by 7-carboxy-7-deazaguanine synthase: queE (G5S34_12055).
7) 7-Carboxy-7-carbaguanine <=> 7-Cyano-7-carbaguanine. 2 ATP + Ammonia + 7-Carboxy-7-carbaguanine <=> 2 AMP + 2 Diphosphate + 7-Cyano-7-carbaguanine (R09978, EC 6.3.4.20). Catalysed by 7-cyano-7-deazaguanine synthase: queC (G5S34_22385).
8) 7-Cyano-7-carbaguanine <=> 7-Aminomethyl-7-carbaguanine. 7-Aminomethyl-7-carbaguanine + 2 NADP+ <=> 7-Cyano-7-carbaguanine + 2 NADPH + 2 H+ (R07605, EC 1.7.1.13). Catalysed by 7-cyano-7-deazaguanine reductase: queF (G5S34_21310).

[Reaction sequence 17]
1) L-Aspartate <=> Iminoaspartate. L-Aspartate + Oxygen <=> Iminoaspartate + Hydrogen peroxide (R00481, EC 1.4.3.16). Catalysed by L-aspartate oxidase: nadB (G5S34_12095). Alternatively: L-Aspartate + NAD+ <=> Iminoaspartate + NADH + H+ (R07410, EC 1.4.1.21). Catalysed by aspartate dehydrogenase: G5S34_07790. Alternatively: L-Aspartate + NADP+ <=> Iminoaspartate + NADPH + H+ (R07407, EC 1.4.1.21). Catalysed by aspartate dehydrogenase: G5S34_07790.
2) Iminoaspartate <=> Quinolinate. Quinolinate + 2 H2O + Orthophosphate <=> Iminoaspartate + Glycerone phosphate (R04292, EC 2.5.1.72). Catalysed by quinolinate synthase: nadA (G5S34_12085).
3) Quinolinate <=> Nicotinate D-ribonucleotide. Nicotinate D-ribonucleotide + Diphosphate + CO2 <=> Quinolinate + 5-Phospho-alpha-D-ribose 1-diphosphate (R03348, EC 2.4.2.19). Catalysed by nicotinate-nucleotide pyrophosphorylase (carboxylating): nadC (G5S34_06810), G5S34_12090.
4) Nicotinate D-ribonucleotide <=> Deamino-NAD+. ATP + Nicotinate D-ribonucleotide <=> Diphosphate + Deamino-NAD+ (R03005, EC 2.7.7.18). Catalysed by nicotinate-nucleotide adenylyltransferase: G5S34_19280.
5) Deamino-NAD+ <=> NAD+. ATP + Deamino-NAD+ + L-Glutamine + H2O <=> AMP + Diphosphate + NAD+ + L-Glutamate (R00257, EC 6.3.5.1). Catalysed by NAD+ synthase (glutamine-hydrolysing): G5S34_10435.

[Reaction sequence 18]
1) D-Fructose 6-phosphate <=> D-Glucosamine 6-phosphate. L-Glutamine + D-Fructose 6-phosphate <=> L-Glutamate + D-Glucosamine 6-phosphate (R00768, EC 2.6.1.16). Catalysed by glutamine---fructose-6-phosphate transaminase (isomerizing): glmS (G5S34_23530), G5S34_23885.
2) D-Glucosamine 6-phosphate <=> alpha-D-Glucosamine 1-phosphate. alpha-D-Glucosamine 1-phosphate <=> D-Glucosamine 6-phosphate (R02060, EC 5.4.2.10). Catalysed by phosphoglucosamine mutase: glmM (G5S34_07210).
3) alpha-D-Glucosamine 1-phosphate <=> N-Acetyl-alpha-D-glucosamine 1-phosphate. Acetyl-CoA + alpha-D-Glucosamine 1-phosphate <=> CoA + N-Acetyl-alpha-D-glucosamine 1-phosphate (R05332, EC 2.3.1.157). Catalysed by bifunctional UDP-N-acetylglucosamine pyrophosphorylase / glucosamine-1-phosphate N-acetyltransferase: glmU (G5S34_23520).
4) N-Acetyl-alpha-D-glucosamine 1-phosphate <=> UDP-N-acetyl-alpha-D-glucosamine. UTP + N-Acetyl-alpha-D-glucosamine 1-phosphate <=> Diphosphate + UDP-N-acetyl-alpha-D-glucosamine (R00416, EC 2.7.7.23). Catalysed by bifunctional UDP-N-acetylglucosamine pyrophosphorylase / glucosamine-1-phosphate N-acetyltransferase: glmU.
5) UDP-N-acetyl-alpha-D-glucosamine <=> UDP-N-acetyl-3-(1-carboxyvinyl)-D-glucosamine. Phosphoenolpyruvate + UDP-N-acetyl-alpha-D-glucosamine <=> UDP-N-acetyl-3-(1-carboxyvinyl)-D-glucosamine + Orthophosphate (R00660, EC 2.5.1.7). Catalysed by UDP-N-acetylglucosamine 1-carboxyvinyltransferase: G5S34_15465, murA (G5S34_22030).
6) UDP-N-acetyl-3-(1-carboxyvinyl)-D-glucosamine <=> UDP-N-acetylmuramate. UDP-N-acetylmuramate + NAD+ <=> UDP-N-acetyl-3-(1-carboxyvinyl)-D-glucosamine + NADH + H+ (R03191, EC 1.3.1.98). Catalysed by UDP-N-acetylmuramate dehydrogenase: murB (G5S34_07455). Alternatively: UDP-N-acetylmuramate + NADP+ <=> UDP-N-acetyl-3-(1-carboxyvinyl)-D-glucosamine + NADPH + H+ (R03192, EC 1.3.1.98). Catalysed by UDP-N-acetylmuramate dehydrogenase: murB.

[Reaction sequence 19]
1) L-Glutamate <=> N-Acetyl-L-glutamate. Acetyl-CoA + L-Glutamate <=> CoA + N-Acetyl-L-glutamate (R00259, EC 2.3.1.1). Catalysed by glutamate N-acetyltransferase / amino-acid N-acetyltransferase: argJ (G5S34_01620); amino-acid N-acetyltransferase: argA (G5S34_18995).
2) N-Acetyl-L-glutamate <=> N-Acetyl-L-glutamate 5-phosphate. ATP + N-Acetyl-L-glutamate <=> ADP + N-Acetyl-L-glutamate 5-phosphate (R02649, EC 2.7.2.8). Catalysed by acetylglutamate kinase: argB (G5S34_22945).
3) N-Acetyl-L-glutamate 5-phosphate <=> N-Acetyl-L-glutamate 5-semialdehyde. N-Acetyl-L-glutamate 5-semialdehyde + Orthophosphate + NADP+ <=> N-Acetyl-L-glutamate 5-phosphate + NADPH + H+ (R03443, EC 1.2.1.38). Catalysed by N-acetyl-gamma-glutamyl-phosphate reductase: argC (G5S34_14635), G5S34_20990.
4) N-Acetyl-L-glutamate 5-semialdehyde <=> N-Acetylornithine. N-Acetylornithine + 2-Oxoglutarate <=> N-Acetyl-L-glutamate 5-semialdehyde + L-Glutamate (R02283, EC 2.6.1.11). Catalysed by acetylornithine/N-succinyldiaminopimelate aminotransferase: G5S34_18360.
5) N-Acetylornithine <=> L-Ornithine. N-Acetylornithine + H2O <=> Acetate + L-Ornithine (R00669, EC 3.5.1.16). Catalysed by acetylornithine deacetylase: argE (G5S34_04745), argE (G5S34_14545), argE (G5S34_17160). Alternatively: N-Acetylornithine + L-Glutamate <=> L-Ornithine + N-Acetyl-L-glutamate (R02282, EC 2.3.1.35). Catalysed by glutamate N-acetyltransferase / amino-acid N-acetyltransferase: argJ.

[Reaction sequence 20]
1) Acetyl-CoA + Oxaloacetate <=> Citrate. Reaction R00351 (G5S34_13230, gltA, prpC), as in step 1 of reaction sequence 3.
2) Citrate <=> cis-Aconitate. Reaction R01325 (acnA), as in step 2 of reaction sequence 3.
3) cis-Aconitate <=> Isocitrate. Reaction R01900 (acnA), as in step 2 of reaction sequence 3.
4) Isocitrate <=> Glyoxylate. Isocitrate <=> Succinate + Glyoxylate (R00479, EC 4.1.3.1). Catalysed by isocitrate/methylisocitrate lyase: aceA.
5) Acetyl-CoA + Glyoxylate <=> (S)-Malate. (S)-Malate + CoA <=> Acetyl-CoA + H2O + Glyoxylate (R00472, EC 2.3.3.9). Catalysed by malate synthase: G5S34_16175.
6) (S)-Malate <=> Oxaloacetate. Reaction R00342 (G5S34_15920, G5S34_20265), as in step 10 of reaction sequence 3.

[Reaction sequence 21]
1) L-Aspartate <=> 4-Phospho-L-aspartate. ATP + L-Aspartate <=> ADP + 4-Phospho-L-aspartate (R00480, EC 2.7.2.4). Catalysed by aspartate kinase: G5S34_11685.
2) 4-Phospho-L-aspartate <=> L-Aspartate 4-semialdehyde. L-Aspartate 4-semialdehyde + Orthophosphate + NADP+ <=> 4-Phospho-L-aspartate + NADPH + H+ (R02291, EC 1.2.1.11). Catalysed by aspartate-semialdehyde dehydrogenase: asd (G5S34_18080).
3) L-Aspartate 4-semialdehyde <=> L-Homoserine. L-Homoserine + NAD+ <=> L-Aspartate 4-semialdehyde + NADH + H+ (R01773, EC 1.1.1.3). Catalysed by homoserine dehydrogenase: G5S34_11440. Alternatively: L-Homoserine + NADP+ <=> L-Aspartate 4-semialdehyde + NADPH + H+ (R01775, EC 1.1.1.3). Catalysed by homoserine dehydrogenase: G5S34_11440.
4) L-Homoserine <=> O-Phospho-L-homoserine. ATP + L-Homoserine <=> ADP + O-Phospho-L-homoserine (R01771, EC 2.7.1.39). Catalysed by homoserine kinase type II: G5S34_02165.
5) O-Phospho-L-homoserine <=> L-Threonine. O-Phospho-L-homoserine + H2O <=> L-Threonine + Orthophosphate (R01466, EC 4.2.3.1). Catalysed by threonine synthase: G5S34_11450.

[Reaction sequence 22]
1) Nicotinate <=> 6-Hydroxynicotinate. Nicotinate + H2O + 2 Ferricytochrome <=> 6-Hydroxynicotinate + 2 Ferrocytochrome + 2 H+ (R09473, EC 1.17.2.1). Catalysed by nicotinate dehydrogenase subunit A: G5S34_06825; nicotinate dehydrogenase subunit B: G5S34_06820, G5S34_06850.
2) 6-Hydroxynicotinate <=> 2,5-Dihydroxypyridine. 6-Hydroxynicotinate + NADH + Oxygen + H+ <=> 2,5-Dihydroxypyridine + NAD+ + CO2 + H2O (R08764, EC 1.14.13.114). Catalysed by 6-hydroxynicotinate 3-monooxygenase: G5S34_06890.
3) 2,5-Dihydroxypyridine <=> N-Formylmaleamic acid. 2,5-Dihydroxypyridine + Oxygen <=> N-Formylmaleamic acid (R09125, EC 1.13.11.9). Catalysed by 2,5-dihydroxypyridine 5,6-dioxygenase: G5S34_06840.
4) N-Formylmaleamic acid <=> Maleamate. N-Formylmaleamic acid + H2O <=> Maleamate + Formate (R09126, EC 3.5.1.106). Catalysed by N-formylmaleamate deformylase: G5S34_06835.
5) Maleamate <=> Maleic acid. Maleic acid + Ammonia <=> Maleamate + H2O (R03540, EC 3.5.1.107). Catalysed by maleamate amidohydrolase: G5S34_06845.
6) Maleic acid <=> Fumarate (R01087, EC 5.2.1.1). Catalysed by maleate isomerase: G5S34_06830, G5S34_07610.

[Reaction sequence 23]
1) UDP <=> dUDP. Reaction R02018 (G5S34_01815, G5S34_01820), as in step 7 of reaction sequence 14.
2) dUDP <=> dUTP. Reaction R02331 (ndk), as in step 8 of reaction sequence 14.
3) dUTP <=> dUMP. dUTP + H2O <=> dUMP + Diphosphate (R02100, EC 3.6.1.23). Catalysed by dUTP diphosphatase: dut (G5S34_07290).
4) dUMP <=> dTMP. dUMP + 5,10-Methylenetetrahydrofolate <=> Dihydrofolate + dTMP (R02101, EC 2.1.1.45). Catalysed by thymidylate synthase: G5S34_18920.
5) dTMP <=> dTDP. ATP + dTMP <=> ADP + dTDP (R02094, EC 2.7.4.9). Catalysed by dTMP kinase: G5S34_13900.
6) dTDP <=> dTTP. ATP + dTDP <=> ADP + dTTP (R02093, EC 2.7.4.6). Catalysed by nucleoside-diphosphate kinase: ndk.

[Reaction sequence 24 (genes listed for only part of it)]
1) AMP <=> IMP. Reaction R00181. No gene is listed for this step.
2) IMP <=> Inosine. IMP + H2O <=> Inosine + Orthophosphate (R01126, EC 3.1.3.5). Catalysed by 5'-nucleotidase: G5S34_22650; 5'/3'-nucleotidase: surE (G5S34_15840).
3) From the substrate of step 1: AMP <=> Adenosine. AMP + H2O <=> Adenosine + Orthophosphate (R00183, EC 3.1.3.5). Catalysed by 5'-nucleotidase: G5S34_22650; 5'/3'-nucleotidase: surE.
4) Adenosine <=> Inosine. Adenosine + H2O <=> Inosine + Ammonia (R01560, EC 3.5.4.4). Catalysed by purine-nucleoside/S-methyl-5'-thioadenosine phosphorylase / adenosine deaminase: pgeF (G5S34_16050).
5) Inosine <=> Hypoxanthine. Inosine + Orthophosphate <=> Hypoxanthine + alpha-D-Ribose 1-phosphate (R01863, EC 2.4.2.1). Catalysed by purine-nucleoside/S-methyl-5'-thioadenosine phosphorylase / adenosine deaminase: pgeF; purine/pyrimidine-nucleoside phosphorylase: G5S34_07460.

The pathway described above: Metabolic pathways - Herbaspirillum frisingense
KEGG pathway hfr01100
